cleanWorkspace (franciscozorrilla/Chalmers-iGEM2018): Glycolysis
Organism: an organism or community that the file does not name
61 reactions and 67 genes.

reaction | equation | compartment | EC | gene rule | PMID
r_0062: 3-methyl-2-oxobutanoate decarboxylase | 3-methyl-2-oxobutanoate + H+ -> carbon dioxide + isobutyraldehyde | system | 4.1.1.-, 4.1.1.1, 4.1.1.43, 4.1.1.74 | KQC42168.1 or KQC42254.1 or KQC43802.1 or KQC45031.1 | -
r_0182: aldehyde dehydrogenase (isobutyl alcohol, NAD) | H+ + isobutyraldehyde + NADH -> isobutanol + NAD | system | 1.1.1.-, 1.1.1.1, 1.1.1.284 | KQC41216.1 or KQC41839.1 or KQC42048.1 or KQC44098.1 or KQC45115.1 or KQC45551.1 | -
r_0184: aldehyde dehydrogenase (isobutyl alcohol, NADP) | H+ + isobutyraldehyde + NADPH -> isobutanol + NADP(+) | system | 1.1.1.2 | KQC42065.1 or KQC45188.1 | -
r_0173: aldehyde dehydrogenase (acetaldehyde, NADP) | acetaldehyde + water + NADP(+) -> acetate + 2 H+ + NADPH | system | 1.2.1.4, 1.2.1.5 | KQC40567.1 or KQC40810.1 or KQC41919.1 or KQC41920.1 or KQC44387.1 | -
r_0112: acetyl-CoA synthetase | acetate + ATP + coenzyme A -> acetyl-CoA + AMP + diphosphate | system | 6.2.1.1 | KQC42271.1 or KQC45706.1 | -
r_0177: aldehyde dehydrogenase (indole-3-acetaldehyde, NADP) | water + indol-3-ylacetaldehyde + NADP(+) -> 2 H+ + indole-3-acetate + NADPH | system | 1.2.1.4, 1.2.1.5 | KQC40567.1 or KQC40810.1 or KQC41919.1 or KQC41920.1 or KQC44387.1 | -
r_0064: 3-methyl-2-oxopentanoate decarboxylase | (S)-3-methyl-2-oxopentanoate + H+ -> 2-methylbutanal + carbon dioxide | system | 4.1.1.-, 4.1.1.1, 4.1.1.43, 4.1.1.74 | KQC42168.1 or KQC42254.1 or KQC43802.1 or KQC45031.1 | -
r_0166: aldehyde dehydrogenase (2-methylbutanol, NAD) | 2-methylbutanal + H+ + NADH -> 2-methylbutanol + NAD | system | 1.1.1.-, 1.1.1.1, 1.1.1.284 | KQC41216.1 or KQC41839.1 or KQC42048.1 or KQC44098.1 or KQC45115.1 or KQC45551.1 | -
r_0168: aldehyde dehydrogenase (2-methylbutanol, NADP) | 2-methylbutanal + H+ + NADPH -> 2-methylbutanol + NADP(+) | system | 1.1.1.-, 1.1.1.2 | KQC41035.1 or KQC42065.1 or KQC44632.1 or KQC45188.1 or KQC45555.1 | -
r_0072: 4-methyl-2-oxopentanoate decarboxylase | 4-methyl-2-oxopentanoate + H+ -> 3-methylbutanal + carbon dioxide | system | 4.1.1.- | KQC42168.1 or KQC42254.1 or KQC43802.1 or KQC45031.1 | -
r_0179: aldehyde dehydrogenase (isoamyl alcohol, NAD) | 3-methylbutanal + H+ + NADH -> isoamylol + NAD | system | 1.1.1.-, 1.1.1.1, 1.1.1.284 | KQC41216.1 or KQC41839.1 or KQC42048.1 or KQC44098.1 or KQC45115.1 or KQC45551.1 | -
r_0181: aldehyde dehydrogenase (isoamyl alcohol, NADP) | 3-methylbutanal + H+ + NADPH -> isoamylol + NADP(+) | system | 1.1.1.2 | KQC42065.1 or KQC45188.1 | -
r_0169: aldehyde dehydrogenase (2-phenylethanol, NAD) | H+ + NADH + phenylacetaldehyde -> 2-phenylethanol + NAD | system | 1.1.1.-, 1.1.1.1, 1.1.1.284 | KQC41216.1 or KQC41839.1 or KQC42048.1 or KQC44098.1 or KQC45115.1 or KQC45551.1 | -
r_0171: aldehyde dehydrogenase (2-phenylethanol, NADP) | H+ + NADPH + phenylacetaldehyde -> 2-phenylethanol + NADP(+) | system | 1.1.1.2 | KQC42065.1 or KQC45188.1 | -
r_0172: aldehyde dehydrogenase (3-aminopropanal, NAD) | 3-aminopropanal + water + NAD -> beta-alanine + 2 H+ + NADH | system | 1.2.1.3 | KQC40567.1 or KQC40810.1 or KQC41864.1 or KQC41919.1 or KQC41920.1 or KQC44387.1 | -
r_0185: aldehyde dehydrogenase (phenylacetaldehyde, NAD) | water + NAD + phenylacetaldehyde -> 2 H+ + NADH + phenylacetic acid | system | 1.2.1.3 | KQC40567.1 or KQC40810.1 or KQC41919.1 or KQC41920.1 or KQC44387.1 | -
r_0201: Aminobutyraldehyde dehydrogenase | 4-aminobutanal + water + NAD -> gamma-aminobutyrate + 2 H+ + NADH | system | 1.2.1.5 | KQC40567.1 or KQC40810.1 or KQC41919.1 or KQC41920.1 or KQC44387.1 | -
r_0322: D-fructose 1-phosphate D-glyceraldehyde-3-phosphate-lyase | D-fructose 1-phosphate <-> D-glyceraldehyde + dihydroxyacetone phosphate | system | 4.1.2.13 | KQC42685.1 | -
r_0450: fructose-bisphosphate aldolase | D-fructose 1,6-bisphosphate <-> dihydroxyacetone phosphate + glyceraldehyde 3-phosphate | system | 4.1.2.13 | KQC42685.1 | -
r_0990: sedoheptulose 1,7-bisphosphate D-glyceraldehyde-3-phosphate-lyase | sedoheptulose 1,7-bisphosphate <-> D-erythrose 4-phosphate + dihydroxyacetone phosphate | system | 4.1.2.13 | KQC42685.1 | -
r_1054: triose-phosphate isomerase | dihydroxyacetone phosphate <-> glyceraldehyde 3-phosphate | system | 5.3.1.1 | KQC44925.1 | -
r_0486: glyceraldehyde-3-phosphate dehydrogenase | glyceraldehyde 3-phosphate + NAD + phosphate <-> 1,3-bisphospho-D-glycerate + H+ + NADH | system | 1.2.1.12 | KQC42965.1 or KQC43016.1 or KQC43708.1 | -
r_0356: diphosphoglyceromutase | 1,3-bisphospho-D-glycerate <-> 2,3-bisphospho-D-glyceric acid + H+ | system | 5.4.2.11 | KQC41188.1 or KQC42765.1 or KQC44984.1 | -
r_0892: phosphoglycerate kinase | 1,3-bisphospho-D-glycerate + ADP <-> 3-phosphonato-D-glycerate(3-) + ATP | system | 2.7.2.3 | KQC45261.1 | -
r_0893: phosphoglycerate mutase | 3-phosphonato-D-glycerate(3-) <-> 2-phospho-D-glyceric acid | system | 5.4.2.11 | KQC41188.1 or KQC42765.1 or KQC44984.1 | -
r_0366: enolase | 2-phospho-D-glyceric acid <-> water + phosphoenolpyruvate | system | 4.2.1.11 | KQC40366.1 or KQC40794.1 or KQC42074.1 or KQC43404.1 or KQC43652.1 | -
r_0962: pyruvate kinase | ADP + H+ + phosphoenolpyruvate -> ATP + pyruvate | system | 2.7.1.40 | KQC40835.1 or KQC45720.1 | -
r_0959: pyruvate decarboxylase | H+ + pyruvate -> acetaldehyde + carbon dioxide | system | 4.1.1.-, 4.1.1.1, 4.1.1.43, 4.1.1.74 | KQC42168.1 or KQC42254.1 or KQC43802.1 or KQC45031.1 | -
r_0095: acetaldehyde condensation | 2 acetaldehyde -> (R)-acetoin | system | 4.1.1.-, 4.1.1.1, 4.1.1.43, 4.1.1.74 | KQC42168.1 or KQC42254.1 or KQC43802.1 or KQC45031.1 | -
r_0165: mitochondrial alcohol dehydrogenase | acetaldehyde + H+ + NADH -> ethanol + NAD | system | 1.1.1.1 | KQC41216.1 or KQC41839.1 or KQC42048.1 or KQC44098.1 or KQC45551.1 | -
r_0163: alcohol dehydrogenase (ethanol to acetaldehyde) | ethanol + NAD -> acetaldehyde + H+ + NADH | system | 1.1.1.1 | KQC41216.1 or KQC41839.1 or KQC42048.1 or KQC45551.1 | -
r_0174: aldehyde dehydrogenase (acetylaldehyde, NAD) | acetaldehyde + water + NAD -> acetate + 2 H+ + NADH | system | 1.2.1.5 | KQC40567.1 or KQC40810.1 or KQC41919.1 or KQC41920.1 or KQC44387.1 | -
r_0960: pyruvate decarboxylase (acetoin-forming) | acetaldehyde + H+ + pyruvate -> (R)-acetoin + carbon dioxide | system | 4.1.1.-, 4.1.1.1, 4.1.1.43, 4.1.1.74 | KQC42168.1 or KQC42254.1 or KQC43802.1 or KQC45031.1 | -
r_2116: acetaldehyde dehydrogenase | acetaldehyde + water + NAD -> acetate + H+ + NADH | system | 1.2.1.3 | KQC40567.1 or KQC40810.1 or KQC41864.1 or KQC41919.1 or KQC41920.1 or KQC44387.1 | -
r_0961: pyruvate dehydrogenase | coenzyme A + NAD + pyruvate -> acetyl-CoA + carbon dioxide + NADH | system | 1.2.4.1, 1.8.1.4, 2.3.1.12 | (KQC45619.1 and KQC44219.1 and KQC40606.1) or (KQC44174.1 and KQC43707.1 and KQC41416.1) | -
r_0443: formaldehyde dehydrogenase | formaldehyde + glutathione + NAD -> H+ + NADH + S-formylglutathione | system | 1.1.1.-, 1.1.1.1, 1.1.1.284 | KQC45115.1 | -
r_0501: glycine cleavage system | L-glycine + NAD + THF -> 5,10-methylenetetrahydrofolate + ammonium + carbon dioxide + NADH | system | 1.4.4.2, 1.8.1.4, 2.1.2.10 | (KQC45714.1 and KQC44949.1 and KQC40606.1) or (KQC44174.1 and KQC41939.1) | -
r_0533: hexokinase (D-fructose:ATP) | ATP + D-fructose -> ADP + D-fructose 6-phosphate + H+ | system | 2.7.1.1 | KQC42513.1 or KQC44095.1 or KQC44107.1 or KQC44498.1 or KQC45299.1 | -
r_0467: glucose-6-phosphate isomerase | D-glucose 6-phosphate <-> D-fructose 6-phosphate | system | 5.3.1.9 | KQC45597.1 | -
r_0886: phosphofructokinase | ATP + D-fructose 6-phosphate -> ADP + D-fructose 1,6-bisphosphate + H+ | system | 2.7.1.11 | (KQC43665.1 and KQC41955.1) or KQC41955.1 or KQC43665.1 | -
r_0449: fructose-bisphosphatase | D-fructose 1,6-bisphosphate + water -> D-fructose 6-phosphate + phosphate | system | 3.1.3.11 | KQC42453.1 | -
r_0534: hexokinase (D-glucose:ATP) | ATP + D-glucose -> ADP + D-glucose 6-phosphate + H+ | system | 2.7.1.1, 2.7.1.2 | KQC42513.1 or KQC44095.1 or KQC44107.1 or KQC44498.1 or KQC45299.1 | -
r_0888: phosphoglucomutase | D-glucose 6-phosphate <-> D-glucose 1-phosphate | system | 5.4.2.2 | KQC41859.1 or KQC42744.1 | -
r_0535: hexokinase (D-mannose:ATP) | ATP + D-mannose -> ADP + D-mannose 6-phosphate + H+ | system | 2.7.1.1 | KQC42513.1 or KQC44095.1 or KQC44107.1 or KQC44498.1 or KQC45299.1 | -
r_0567: indole-3-pyruvate decarboxylase | H+ + indole-3-pyruvate -> carbon dioxide + indol-3-ylacetaldehyde | system | 4.1.1.-, 4.1.1.1, 4.1.1.43, 4.1.1.74 | KQC42168.1 or KQC42254.1 or KQC43802.1 or KQC45031.1 | -
r_0176: aldehyde dehydrogenase (indole-3-acetaldehyde, NAD) | water + indol-3-ylacetaldehyde + NAD -> 2 H+ + indole-3-acetate + NADH | system | 1.2.1.5 | KQC40567.1 or KQC40810.1 or KQC41919.1 or KQC41920.1 or KQC44387.1 | -
r_0186: aldehyde dehydrogenase (tryptophol, NAD) | H+ + indol-3-ylacetaldehyde + NADH -> NAD + tryptophol | system | 1.1.1.-, 1.1.1.1, 1.1.1.284 | KQC41216.1 or KQC41839.1 or KQC42048.1 or KQC44098.1 or KQC45115.1 or KQC45551.1 | -
r_0884: phosphoenolpyruvate carboxykinase | ATP + oxaloacetate -> ADP + carbon dioxide + phosphoenolpyruvate | system | 4.1.1.49 | KQC42537.1 | -
r_0907: phosphopentomutase | alpha-D-ribose 1-phosphate(2-) <-> ribose-5-phosphate | system | 5.4.2.2, 5.4.2.7 | KQC41859.1 or KQC42024.1 or KQC42744.1 | -
r_1030: tetrahydrofolate aminomethyltransferase | 5,10-methenyl-THF + water -> 5-formyltetrahydrofolic acid + H+ | system | 1.4.4.2, 1.8.1.4, 2.1.2.10 | (KQC45714.1 and KQC44949.1 and KQC40606.1) or (KQC44174.1 and KQC41939.1) | -
r_1070: UDPglucose 4-epimerase | UDP-D-glucose <-> UDP-D-galactose | system | 5.1.3.2, 5.1.3.3 | KQC41284.1 or KQC43368.1 or KQC45436.1 | -
r_0504: glycine-cleavage complex (lipoamide) | H+ + L-glycine + lipoamide -> carbon dioxide + S(8)-aminomethyldihydrolipoamide | system | 1.4.4.2, 1.8.1.4, 2.1.2.10 | (KQC45714.1 and KQC44949.1 and KQC40606.1) or (KQC44174.1 and KQC41939.1) | -
r_0509: glycine-cleavage system (lipoamide) | S(8)-aminomethyldihydrolipoamide + THF -> 5,10-methylenetetrahydrofolate + ammonium + dihydrolipoamide | system | 1.4.4.2, 1.8.1.4, 2.1.2.10 | (KQC45714.1 and KQC44949.1 and KQC40606.1) or (KQC44174.1 and KQC41939.1) | -
r_0505: glycine-cleavage complex (lipoamide) | dihydrolipoamide + NAD -> H+ + lipoamide + NADH | system | 1.2.4.2, 1.4.4.2, 1.8.1.4, 2.1.2.10, 2.3.1.61 | (KQC44174.1 and KQC41939.1) or (KQC44174.1 and KQC43321.1) or (KQC44827.1 and KQC40606.1) or (KQC45714.1 and KQC44949.1 and KQC40606.1) | -
r_0832: oxoglutarate dehydrogenase (lipoamide) | 2-oxoglutarate + H+ + lipoamide -> carbon dioxide + S(8)-succinyldihydrolipoamide | system | 1.2.4.2, 1.8.1.4, 2.3.1.61 | (KQC44827.1 and KQC40606.1) or (KQC44174.1 and KQC43321.1) | -
r_0831: oxoglutarate dehydrogenase (dihydrolipoamide S-succinyltransferase) | coenzyme A + S(8)-succinyldihydrolipoamide -> dihydrolipoamide + succinyl-CoA | system | 1.2.4.2, 1.8.1.4, 2.3.1.61 | (KQC44827.1 and KQC40606.1) or (KQC44174.1 and KQC43321.1) | -
r_0506: glycine-cleavage complex (lipoylprotein) | H+ + L-glycine + lipoylprotein -> carbon dioxide + S(8)-aminomethyldihydrolipoylprotein | system | 1.4.4.2, 1.8.1.4, 2.1.2.10 | (KQC45714.1 and KQC44949.1 and KQC40606.1) or (KQC44174.1 and KQC41939.1) | -
r_0507: glycine-cleavage complex (lipoylprotein) | S(8)-aminomethyldihydrolipoylprotein + THF -> 5,10-methylenetetrahydrofolate + ammonium + dihydrolipoylprotein | system | 1.4.4.2, 1.8.1.4, 2.1.2.10 | (KQC45714.1 and KQC44949.1 and KQC40606.1) or (KQC44174.1 and KQC41939.1) | -
r_0508: glycine-cleavage complex (lipoylprotein) | dihydrolipoylprotein + NAD -> H+ + lipoylprotein + NADH | system | 1.4.4.2, 1.8.1.4, 2.1.2.10 | (KQC45714.1 and KQC44949.1 and KQC40606.1) or (KQC44174.1 and KQC41939.1) | -
r_0887: phosphofructokinase (s7p) | ATP + sedoheptulose 7-phosphate -> ADP + H+ + sedoheptulose 1,7-bisphosphate | system | 2.7.1.11 | (KQC43665.1 and KQC41955.1) or KQC41955.1 or KQC43665.1 | -
r_2126: sedoheptulose bisphosphatase | sedoheptulose 1,7-bisphosphate -> phosphate + sedoheptulose 7-phosphate | system | 3.1.3.37 | KQC42591.1 | -